One subsystem of Lactobacillus rhamnosus strain Lrh25 (Tjmoutinho/Lactobacillus), a genome-scale metabolic model of Lacticaseibacillus rhamnosus: 3 reactions and 6 genes.
The model file names no subsystems; reactions are grouped by the subsystem or pathway that their identifiers have in BiGG, VMH, KEGG or MetaCyc, so a group may be only a fragment of its pathway.

1. Sedoheptulose 1,7-bisphosphate D-glyceraldehyde-3-phosphate-lyase, EC 4.1.2.-, 4.1.2.13
   Sedoheptulose 1,7-bisphosphate ⇌ Glycerone-phosphate + D-Erythrose4-phosphate  (cytosol)
   Genes: 47715_._160_._peg_._1117 or 47715_._160_._peg_._275 or 47715_._160_._peg_._313 or 47715_._160_._peg_._442

2. Sedoheptulose 1,7-bisphosphate 1-phosphohydrolase, EC 3.1.3.11, 3.1.3.37
   H2O + Sedoheptulose 1,7-bisphosphate → Phosphate + Sedoheptulose7-phosphate  (cytosol)
   Genes: 47715_._160_._peg_._2043

3. D-fructose-6-phosphate D-erythrose-4-phosphate-lyase (adding phosphate; acetyl-phosphate-forming), EC 4.1.2.22
   Phosphate + D-fructose-6-phosphate → H2O + Acetylphosphate + D-Erythrose4-phosphate  (cytosol)
   Genes: 47715_._160_._peg_._454

Subsystem: Carbon fixation in photosynthetic organisms